Fatty Acid Degradation in Petroclostridium xylanilyticum
Subsystem of 1792311.0 (lanl/friendlyNets), a genome-scale metabolic model of Petroclostridium xylanilyticum. It holds 4 reactions and 4 genes.
The model file names no subsystems; reactions are grouped by the subsystem or pathway that their identifiers have in BiGG, VMH, KEGG or MetaCyc, so a group may be only a fragment of its pathway.

reaction | equation | compartment | EC | gene rule | PMID
(S)-3-Hydroxybutanoyl-CoA:NAD+ oxidoreductase | NAD + (S)-3-Hydroxybutyryl-CoA ⇌ NADH + H+ + Acetoacetyl-CoA | cytosol | 1.1.1.211, 1.1.1.35 | WP_094548003.1 or WP_094548035.1 or WP_094548026.1 or WP_094548003.1 | -
Acetyl-CoA:acetyl-CoA C-acetyltransferase | 2 Acetyl-CoA ⇌ CoA + Acetoacetyl-CoA | cytosol | 2.3.1.9 | WP_094547230.1 or WP_094547230.1 | -
(S)-3-Hydroxybutanoyl-CoA 3-epimerase | (S)-3-Hydroxybutyryl-CoA ⇌ (R)-3-Hydroxybutanoyl-CoA | cytosol | 5.1.2.3 | WP_094548003.1 | -
(S)-3-Hydroxybutanoyl-CoA hydro-lyase | (S)-3-Hydroxybutyryl-CoA ⇌ Crotonyl-CoA + H2O | cytosol | 4.2.1.-, 4.2.1.17, 4.2.1.55 | WP_094548035.1 or WP_094548026.1 or WP_094548003.1 | -

Genes: WP_094548003.1, WP_094548035.1, WP_094548026.1, WP_094547230.1